Organism: Bos taurus
Category: Metabolic

## Steps
1. NADH + Dihydroxyacetone phosphate + Hydrogen Ion => NAD + Glycerol 3-phosphate; catalyst: Glycerol-3-phosphate dehydrogenase [NAD(+)], cytoplasmic (GPD1)
2. Linoleoyl-CoA + Glycerol 3-phosphate => Coenzyme A + LPA(18:2(9Z,12Z)/0:0); catalyst: Dihydroxyacetone phosphate acyltransferase (GNPAT)
3. Transport: LPA(18:2(9Z,12Z)/0:0) [Mitochondrial Outer Membrane] => LPA(18:2(9Z,12Z)/0:0) [Endoplasmic Reticulum Membrane]
4. LPA(18:2(9Z,12Z)/0:0) + Docosadienoyl-CoA => Coenzyme A + PA(18:2(9Z,12Z)/22:2(13Z,16Z)); catalyst: 1-acyl-sn-glycerol-3-phosphate acyltransferase alpha (AGPAT1)
5. PA(18:2(9Z,12Z)/22:2(13Z,16Z)) + Water => DG(18:2(9Z,12Z)/22:2(13Z,16Z)/0:0) + Phosphate; catalyst: Lipin 1 (LPIN1)
6. DG(18:2(9Z,12Z)/22:2(13Z,16Z)/0:0) + Adrenoyl-CoA => Coenzyme A + TG(18:2(9Z,12Z)/22:2(13Z,16Z)/22:4(7Z,10Z,13Z,16Z)); catalyst: Diacylglycerol O-acyltransferase 1 (DGAT1)

## Linked pathways
Glycolysis via Dihydroxyacetone phosphate

## Proteins
Glycerol-3-phosphate dehydrogenase [NAD(+)], cytoplasmic (GPD1, Q5EA88); Dihydroxyacetone phosphate acyltransferase (GNPAT, A4IF87); Lipin 1 (LPIN1, E1BPE8); Diacylglycerol O-acyltransferase 1 (DGAT1, Q8MK44); 1-acyl-sn-glycerol-3-phosphate acyltransferase alpha (AGPAT1, Q95JH2)

## Metabolites
Adrenoyl-CoA; Coenzyme A; DG(18:2(9Z,12Z)/22:2(13Z,16Z)/0:0); Dihydroxyacetone phosphate; Docosadienoyl-CoA; Glycerol 3-phosphate; Hydrogen Ion; LPA(18:2(9Z,12Z)/0:0); Linoleoyl-CoA; NAD; NADH; PA(18:2(9Z,12Z)/22:2(13Z,16Z)); Phosphate; TG(18:2(9Z,12Z)/22:2(13Z,16Z)/22:4(7Z,10Z,13Z,16Z)); Water

## Summary
A triglyceride (TG, triacylglycerol, TAG, or triacylglyceride) is an ester derived from glycerol and three fatty acids. Triglycerides are the main constituents of body fat in humans and other animals, as well as vegetable fat. They are also present in the blood to enable the bidirectional transference of adipose fat and blood glucose from the liver, and are a major component of human skin oils (Wikipedia). De novo biosynthesis of triglycerides is also known as the phosphatidic acid pathway, and it is mainly associated with the liver and adipose tissue. All membrane-localized enzymes are coloured dark green in the image. First, dihydroxyacetone phosphate (or glycerone phosphate) from glycolysis is used by the cytosolic enzyme glycerol-3-phosphate dehydrogenase [NAD(+)] to synthesize sn-glycerol 3-phosphate. Second, the mitochondrial outer membrane enzyme glycerol-3-phosphate acyltransferase esterifies an acyl-group to the sn-1 position of sn-glycerol 3-phosphate to form 1-acyl-sn-glycerol 3-phosphate (lysophosphatidic acid or LPA). The next three steps are localized to the endoplasmic reticulum membrane. The enzyme 1-acyl-sn-glycerol-3-phosphate acyltransferase converts LPA into phosphatidic acid (1,2-diacyl-sn-glycerol 3-phosphate) by esterifying an acyl-group to the sn-2 position of the glycerol backbone. Next, magnesium-dependent phosphatidate phosphatase catalyzes the conversion of phosphatidic acid into diacylglycerol. Last, the enzyme diacylglycerol O-acyltransferase synthesizes triacylglycerol from diacylglycerol and a fatty acyl-CoA.

Pathway: De Novo Triacylglycerol Biosynthesis TG(18:2(9Z,12Z)/22:2(13Z,16Z)/22:4(7Z,10Z,13Z,16Z)) (SMP0075584, PW076600)